GFM_MEintmetabat3119_SEED_model (celawson87/reverseEcology): Carotenoid biosynthesis
Organism: an organism or community that the file does not name
3 reactions and 1 gene.
The model file names no subsystems; reactions are grouped by the subsystem or pathway that their identifiers have in BiGG, VMH, KEGG or MetaCyc, so a group may be only a fragment of its pathway.

1. Geranylgeranyl-diphosphate:geranylgeranyl-diphosphate (rxn01489_c0), EC 2.5.1.32
   2 Geranylgeranyl diphosphate => PPi + Prephytoene diphosphate  (cytosol_0)
   Genes: kb|g.236114.CDS.314

2. prephytoene diphosphate:geranylgeranyl-diphosphate (rxn05031_c0), EC 2.5.1.32
   Prephytoene diphosphate => Phytoene + PPi  (cytosol_0)
   Genes: kb|g.236114.CDS.314

3. prephytoene diphosphate:geranylgeranyl-diphosphate (rxn02945_c0), EC 2.5.1.32
   Prephytoene diphosphate => 15-cis-Phytoene + PPi  (cytosol_0)
   Genes: kb|g.236114.CDS.314